Glycerophospholipid metabolism in an organism or community that the file does not name
Subsystem of BC03LN_50 (blhansen/GEM_method_review), a genome-scale metabolic model of an organism or community that the file does not name. It holds 7 reactions and 8 genes.
The model file names no subsystems; reactions are grouped by the subsystem or pathway that their identifiers have in BiGG, VMH, KEGG or MetaCyc, so a group may be only a fragment of its pathway.

1. Choline O-acetyltransferase (CHAT), EC 2.3.1.6
   acetyl-CoA(4-) + choline <=> acetylcholine + coenzyme A(4-)  (cytoplasm)
   Genes: HGNC:1912

2. Diacylglycerol phosphate kinase (homo sapiens) (DAGKn_hs)
   ATP(4-) + diglyceride <=> ADP(3-) + H+ + phosphatidate(2-)  (nucleus)
   Genes: HGNC:2855 or HGNC:2857

3. glycerol-3-phosphate dehydrogenase (NAD) (G3PD1), EC 1.1.1.8, 1.1.1.94
   sn-glycerol 3-phosphate(2-) + NAD(1-) <=> glycerone phosphate(2-) + H+ + NADH(2-)  (cytoplasm)
   Genes: HGNC:4455

4. phosphatidylethanolamine N-methyltransferase (PETOHMr_hs)
   3 S-adenosyl-L-methionine + phosphatidylethanolamine => 3 S-adenosyl-L-homocysteine + 3 H+ + phosphatidylcholine  (endoplasmic reticulum)
   Genes: HGNC:8830

5. choline phosphatase (PCHOLPr_hs)
   H2O + phosphatidylcholine => choline + H+ + phosphatidate(2-)  (endoplasmic reticulum)
   Genes: HGNC:9067

6. Phosphatidylserine decarboxylase (PSDm_hs)
   H+ + phosphatidyl-L-serine(1-) => CO2 + phosphatidylethanolamine  (mitochondrion)
   Genes: HGNC:8999

7. RE3301 (RE3301C)
   H2O + phosphatidyl-L-serine(1-) <=> H+ + phosphatidate(2-) + L-serine  (cytoplasm)
   Genes: HGNC:9068

Genes: HGNC:1912, HGNC:2855, HGNC:2857, HGNC:4455, HGNC:9067, HGNC:8830, HGNC:8999, HGNC:9068